AGORA2 Escherichia coli O157 H7 str FRIK2000: Bile acid metabolism
Organism: Escherichia coli O157 H7 str FRIK2000
3 reactions.

- Cholate + Nicotinamide adenine dinucleotide <-> 3alpha,12alpha-Dihydroxy-7-oxo-5beta-cholanate + proton + Nicotinamide adenine dinucleotide - reduced in the cytosol. 7-alpha-hydroxysteroid dehydrogenase, no gene assigned.
- Cholate [periplasm] + Nicotinamide adenine dinucleotide [cytosol] <-> 3alpha,12alpha-Dihydroxy-7-oxo-5beta-cholanate [periplasm] + proton [cytosol] + Nicotinamide adenine dinucleotide - reduced [cytosol]. 7-alpha hydroxysteroid dehydrogenase, NAD+ dependent, cholate specific, periplasmatic, no gene assigned.
- chenodeoxycholate [periplasm] + Nicotinamide adenine dinucleotide [cytosol] <-> 7-Dehydrochenodeoxycholate [periplasm] + proton [cytosol] + Nicotinamide adenine dinucleotide - reduced [cytosol]. 7-alpha hydroxysteroid dehydrogenase, NAD+ dependent, chenodeoxycholate specific, periplasmatic, no gene assigned.